# Phenylalanine metabolism - Pseudomonas aeruginosa RP73
KEGG pathway prp00360
Organism: Pseudomonas aeruginosa RP73 (Prokaryotes > Bacteria > other Gammaproteobacteria > Pseudomonas)
Derived from the reference map by orthology, which does not show that the pathway is active here.
Class: Metabolism > Amino acid metabolism

[Reactions]
  2-(1,2-Epoxy-1,2-dihydrophenyl)acetyl-CoA <=> 2-Oxepin-2(3H)-ylideneacetyl-CoA (R09837, EC 5.3.3.18). Catalysed by 2-(1,2-epoxy-1,2-dihydrophenyl)acetyl-CoA isomerase: M062_26255.
  3-Oxo-5,6-dehydrosuberyl-CoA => 5-Carboxy-2-pentenoyl-CoA. 3-Oxo-5,6-dehydrosuberyl-CoA + CoA <=> 5-Carboxy-2-pentenoyl-CoA + Acetyl-CoA (R09839, EC 2.3.1.223). Catalysed by 2-(1,2-epoxy-1,2-dihydrophenyl)acetyl-CoA isomerase: M062_26255.
  5-Carboxy-2-pentenoyl-CoA => (3S)-3-Hydroxyadipyl-CoA. 5-Carboxy-2-pentenoyl-CoA + H2O <=> (3S)-3-Hydroxyadipyl-CoA (R06942, EC 4.2.1.17). Catalysed by enoyl-CoA hydratase: M062_08675, M062_19015.
  (3S)-3-Hydroxyadipyl-CoA => 3-Oxoadipyl-CoA. (3S)-3-Hydroxyadipyl-CoA + NAD+ <=> 3-Oxoadipyl-CoA + NADH + H+ (R06941, EC 1.1.1.157). Catalysed by 3-hydroxybutyryl-CoA dehydrogenase: M062_08670, M062_19010.
  Phenylpyruvate <=> L-Phenylalanine. L-Phenylalanine + 2-Oxoglutarate <=> Phenylpyruvate + L-Glutamate (R00694, EC 2.6.1.1, 2.6.1.57, 2.6.1.9). Catalysed by aspartate aminotransferase: M062_04240; histidinol-phosphate aminotransferase: M062_13160, M062_23420, M062_16905; aromatic-amino-acid transaminase: M062_16790.
  D-Phenylalanine => Phenylpyruvate. D-Phenylalanine + H2O + Quinone <=> Phenylpyruvate + Ammonia + Hydroquinone (R01374, EC 1.4.5.1). Catalysed by D-amino-acid dehydrogenase: M062_26780, M062_27945.
  Phenylpyruvate => 2-Hydroxyphenylacetate. Phenylpyruvate + Oxygen <=> 2-Hydroxyphenylacetate + CO2 (R01372, EC 1.13.11.27). Catalysed by 4-hydroxyphenylpyruvate dioxygenase: M062_04215.
  Phenylacetaldehyde <=> Phenylacetic acid. Phenylacetaldehyde + NAD+ + H2O <=> Phenylacetic acid + NADH + H+ (R02536, EC 1.2.1.39). Catalysed by phenylacetaldehyde dehydrogenase: M062_21485.
  2-Phenylacetamide => Phenylacetic acid. 2-Phenylacetamide + H2O <=> Phenylacetic acid + Ammonia (R02540, EC 3.5.1.4). Catalysed by amidase: M062_03465, M062_21945, amiE (M062_17970), M062_22885.
  L-Phenylalanine => N-Acetyl-L-phenylalanine. Acetyl-CoA + L-Phenylalanine <=> CoA + N-Acetyl-L-phenylalanine (R00693, EC 2.3.1.53). Catalysed by L-phenylalanine/L-methionine N-acetyltransferase: M062_07465.
  Phenethylamine <=> Phenylacetaldehyde. Phenethylamine + Oxygen + H2O <=> Phenylacetaldehyde + Ammonia + Hydrogen peroxide (R02613, EC 1.4.3.4). Catalysed by monoamine oxidase: M062_02115.
  L-Phenylalanine => L-Tyrosine. Tetrahydrobiopterin + L-Phenylalanine + Oxygen <=> Dihydrobiopterin + L-Tyrosine + H2O (R01795, EC 1.14.16.1). Catalysed by phenylalanine-4-hydroxylase: phhA (M062_04250).
